# Cardiolipin Biosynthesis CL(a-13:0/i-18:0/20:0/i-24:0) (SMP0460408)

Organism: Homo sapiens
Category: Metabolite Pathway / Metabolic

## Description
Cardiolipin (CL) is an important component of the inner mitochondrial membrane where it constitutes about 20% of the total lipid composition. It is essential for the optimal function of numerous enzymes that are involved in mitochondrial energy metabolism (Wikipedia). Cardiolipin biosynthesis occurs mainly in the mitochondria, but there also exists an alternative synthesis route for CDP-diacylglycerol that takes place in the endoplasmic reticulum. This second route may supplement this pathway. All membrane-localized enzymes are coloured dark green in the image. First, dihydroxyacetone phosphate (or glycerone phosphate) from glycolysis is used by the cytosolic enzyme glycerol-3-phosphate dehydrogenase [NAD(+)] to synthesize sn-glycerol 3-phosphate. Second, the mitochondrial outer membrane enzyme glycerol-3-phosphate acyltransferase esterifies an acyl-group to the sn-1 position of sn-glycerol 3-phosphate to form 1-acyl-sn-glycerol 3-phosphate (lysophosphatidic acid or LPA). Third, the enzyme 1-acyl-sn-glycerol-3-phosphate acyltransferase converts LPA into phosphatidic acid (PA or 1,2-diacyl-sn-glycerol 3-phosphate) by esterifying an acyl-group to the sn-2 position of the glycerol backbone. PA is then transferred to the inner mitochondrial membrane to continue cardiolipin synthesis. Fourth, magnesium-dependent phosphatidate cytidylyltransferase catalyzes the conversion of PA into CDP-diacylglycerol. Fifth, CDP-diacylglycerol--glycerol-3-phosphate 3-phosphatidyltransferase synthesizes phosphatidylglycerophosphate (PGP). Sixth, phosphatidylglycerophosphatase and protein-tyrosine phosphatase dephosphorylates PGP to form phosphatidylglycerol (PG). Last, cardiolipin synthase catalyzes the synthesis of cardiolipin by transferring a phosphatidyl group from a second CDP-diacylglycerol to PG. It requires a divalent metal cation cofactor.

## Reactions among these elements
1. Dihydroxyacetone phosphate + NADH => Glycerol 3-phosphate + NAD; enzyme: Glycerol-3-phosphate dehydrogenase [NAD(+)], cytoplasmic (GPD1)
2. Anteisotridecanoyl-CoA + Glycerol 3-phosphate => Coenzyme A + LysoPA(a-13:0/0:0); enzyme: Glycerol-3-phosphate acyltransferase (GPAM)
3. LysoPA(a-13:0/0:0) + Isooctadecanoyl-CoA => PA(a-13:0/i-18:0) + Coenzyme A; enzyme: 1-Acyl-sn-glycerol-3-phosphate acyltransferase epsilon (AGPAT5)
4. Cytidine triphosphate + PA(a-13:0/i-18:0) => Pyrophosphate + CDP-DG(a-13:0/i-18:0); enzyme: Phosphatidate cytidylyltransferase 2 (CDS2)
5. CDP-DG(a-13:0/i-18:0) + Glycerol 3-phosphate => PGP(a-13:0/i-18:0) + Cytidine monophosphate; enzyme: CDP-diacylglycerol--glycerol-3-phosphate 3-phosphatidyltransferase, mitochondrial (PGS1)

## Proteins
Glycerol-3-phosphate dehydrogenase [NAD(+)], cytoplasmic (GPD1, P21695); 1-Acyl-sn-glycerol-3-phosphate acyltransferase epsilon (AGPAT5, Q9NUQ2); Phosphatidate cytidylyltransferase 2 (CDS2, O95674); CDP-diacylglycerol--glycerol-3-phosphate 3-phosphatidyltransferase, mitochondrial (PGS1, Q32NB8); Phosphatidylglycerophosphatase and protein-tyrosine phosphatase 1 (PTPMT1, Q8WUK0); Cardiolipin synthase (CRLS1, Q9UJA2); Glycerol-3-phosphate acyltransferase

## Genes in the diagram
GPAM

## Metabolites
Anteisotridecanoyl-CoA; CDP-DG(a-13:0/i-18:0); Coenzyme A; Cytidine monophosphate; Cytidine triphosphate; Dihydroxyacetone phosphate; Glycerol 3-phosphate; Hydrogen Ion; Isooctadecanoyl-CoA; LysoPA(a-13:0/0:0); NAD; NADH; PA(a-13:0/i-18:0); PG(16:0/16:0); PGP(a-13:0/i-18:0); Phosphate; Pyrophosphate; Water

## References
PMID 16678169, PMID 21173190, PMID 22409430, PMID 18238778, PMID 24549054, PMID 7772607, PMID 14702039, PMID 17974005